One subsystem of Generated by homology with MetaCyc database (JunGeng/Microbiota-D3), a genome-scale metabolic model of Roseburia inulinivorans DSM 16841: 4 reactions and 4 genes.

1. glucose-1-phosphate thymidylyltransferase;dTDP-glucose pyrophosphorylase, EC 2.7.7.24
   alpha-D-glucopyranose 1-phosphate + H+ + dTTP => dTDP-alpha-D-glucose + diphosphate  (system)
   Genes: rfbA

2. dTDP-glucose 4,6-dehydratase;dTDP-D-glucose 4,6-dehydratase;dTDP-glucose-4,6-dehydratase, EC 4.2.1.46
   dTDP-alpha-D-glucose => dTDP-4-dehydro-6-deoxy-alpha-D-glucopyranose + H2O  (system)
   Genes: rfbB

3. dTDP-4-dehydro-6-deoxy-alpha-D-glucose 3,5-epimerase;dTDP-4-dehydrorhamnose 3,5-epimerase;dTDP-4-keto-6-deoxyglucose 3,5-epimerase;dTDP-4-dehydro-6-deoxy-glucose-3,5-epimerase;dTDP-alpha-L-rhamnose synthase, EC 5.1.3.13
   dTDP-4-dehydro-6-deoxy-alpha-D-glucopyranose => dTDP-4-dehydro-beta-L-rhamnose  (system)
   Genes: WP_007886990.1

4. dTDP-4-dehydrorhamnose reductase;dTDP-alpha-L-rhamnose synthase, EC 1.1.1.133
   dTDP-beta-L-rhamnose + NADP+ <=> dTDP-4-dehydro-beta-L-rhamnose + NADPH + H+  (system)
   Genes: rfbD

Genes: rfbA, rfbB, rfbD, WP_007886990.1

Subsystem: dTDP-L-rhamnose biosynthesis